One subsystem of AGORA2 Bacteroides sp 1 1 30, a genome-scale metabolic model of Bacteroides sp 1 1 30, version 2.01: 109 reactions and 24 genes.

1. 1-tetradecanoyl-sn-glycerol 3-phosphate O-acyltransferase (n-C12:0), EC 2.3.1.51
   1-acyl-sn-glycerol 3-phosphate(2-) + Dodecanoyl-ACP (n-C12:0ACP) => acyl carrier protein + 1,2-didodecanoyl-sn-glycerol 3-phosphate  (cytosol)
   Genes: 457387.3.peg.2962 or 457387.3.peg.3777

2. 2-methylbutanoyl-CoA[acyl-carrier-protein] transferase, EC 2.3.1.180
   2-methylbutanoyl-CoA(4-) + acyl carrier protein <=> 2-methylbutanoyl-ACP,2-methylbutyryl-ACP + CoA  (cytosol)
   Genes: 457387.3.peg.170

3. 14-methyl-hexa-decanoyl-ACP[acyl-carrier-protein] transferase, EC 2.3.1.180
   14-methyl-hexa-decanoyl-ACP + CoA <=> acyl carrier protein + fa12coa,Anteiso-C17:0 CoA Anteisoheptadecanoyl-CoA  (cytosol)
   Genes: 457387.3.peg.170

4. 12-methyl-tetra-decanoyl-ACP[acyl-carrier-protein] transferase, EC 2.3.1.180
   12-methyl-tetra-decanoyl-ACP + CoA <=> acyl carrier protein + fa4coa,Anteiso-C15:0 CoA Anteisopentadecanoyl-CoA  (cytosol)
   Genes: 457387.3.peg.170

5. 2-methylpropionyl-CoA[acyl-carrier-protein] transferase, EC 2.3.1.180
   acyl carrier protein + isobutyryl-CoA(4-) <=> 2-methylpropionyl-ACP,isobutyryl-ACP + CoA  (cytosol)
   Genes: 457387.3.peg.170

6. 14-methyl-pentadecanoyl-ACP[acyl-carrier-protein] transferase, EC 2.3.1.180
   14-methyl-pentadecanoyl-ACP + CoA <=> acyl carrier protein + fa6coa,Iso-C16:0 CoA Isohexadecanoyl-CoA  (cytosol)
   Genes: 457387.3.peg.170

7. 15-methyl-hexa-decanoyl-ACP[acyl-carrier-protein] transferase, EC 2.3.1.180
   15-methyl-hexa-decanoyl-ACP + CoA <=> acyl carrier protein + fa11coa, Iso-C17:0 CoA Isoheptadecanoyl-CoA  (cytosol)
   Genes: 457387.3.peg.170

8. 13-methyl-tetra-decanoyl-ACP[acyl-carrier-protein] transferase, EC 2.3.1.180
   13-methyl-tetra-decanoyl-ACP + CoA <=> acyl carrier protein + fa3coa,Iso-C15:0 CoA Isopentadecanoyl-CoA  (cytosol)
   Genes: 457387.3.peg.170

9. 12-methyl-tridecanoyl-ACP[acyl-carrier-protein] transferase, EC 2.3.1.180
   12-methyl-tridecanoyl-ACP + CoA <=> acyl carrier protein + fa1coa,Iso-C14:0 CoA Isotetradecanoyl-CoA  (cytosol)
   Genes: 457387.3.peg.170

10. 3-methylbutanoyl-CoA[acyl-carrier-protein] transferase, EC 2.3.1.180
   acyl carrier protein + Isovaleryl-CoA <=> 3-methylbutanoyl-ACP,isovaleryl-ACP + CoA  (cytosol)
   Genes: 457387.3.peg.170

11. hexadecanoyl-ACP[acyl-carrier-protein] transferase, EC 2.3.1.180
   CoA + Palmitoyl-ACP (n-C16:0ACP) <=> acyl carrier protein + Palmitoyl-CoA (n-C16:0CoA)  (cytosol)
   Genes: 457387.3.peg.170

12. stearyl-ACP[acyl-carrier-protein] transferase, EC 2.3.1.180
   CoA + Octadecanoyl-ACP (n-C18:0ACP) <=> acyl carrier protein + Stearoyl-CoA (n-C18:0CoA)  (cytosol)
   Genes: 457387.3.peg.170

13. tetradecanoyl-ACP[acyl-carrier-protein] transferase, EC 2.3.1.180
   CoA + Myristoyl-ACP (n-C14:0ACP) <=> acyl carrier protein + Tetradecanoyl-CoA (n-C14:0CoA)  (cytosol)
   Genes: 457387.3.peg.170

14. myristoyl-1-acylglycerol-3-phosphate O-acyltransferase, EC 2.3.1.51
   1-tetradecanoyl-sn-glycerol 3-phosphate + Tetradecanoyl-CoA (n-C14:0CoA) => CoA + 1,2-ditetradecanoyl-sn-glycerol 3-phosphate  (cytosol)
   Genes: 457387.3.peg.2962 or 457387.3.peg.3777

15. CDP-diacylglycerol synthetase (n-C14:0), EC 2.7.7.41
   CTP + H+ + 1,2-ditetradecanoyl-sn-glycerol 3-phosphate => CDP-1,2-ditetradecanoylglycerol + Diphosphate  (cytosol)
   Genes: 457387.3.peg.1998 or 457387.3.peg.3778

16. Phosphatidylglycerol synthase (n-C14:0), EC 2.7.8.5
   CDP-1,2-ditetradecanoylglycerol + Glycerol 3-phosphate => CMP + H+ + Phosphatidylglycerophosphate (ditetradecanoyl, n-C14:0)  (cytosol)
   Genes: 457387.3.peg.3779 or 457387.3.peg.4085

17. phosphatidylglycerol phosphate phosphatase (n-C14:0), EC 3.1.3.27
   H2O + Phosphatidylglycerophosphate (ditetradecanoyl, n-C14:0) => Phosphatidylglycerol (ditetradecanoyl, n-C14:0) + phosphate  (cytosol)
   Genes: 457387.3.peg.4083

18. myristoyl-cardiolipin synthase, EC 2.7.8.-
   2 Phosphatidylglycerol (ditetradecanoyl, n-C14:0) <=> cardiolipin (tetratetradecanoyl, n-C14:0) + Glycerol  (cytosol)
   Genes: 457387.3.peg.1243 or 457387.3.peg.1961

19. palmitoyl-cardiolipin synthase, EC 2.7.8.-
   2 Phosphatidylglycerol (dihexadecanoyl, n-C16:0) <=> cardiolipin (tetrahexadecanoyl, n-C16:0) + Glycerol  (cytosol)
   Genes: 457387.3.peg.1243 or 457387.3.peg.1961

20. stearoyl-cardiolipin synthase, EC 2.7.8.-
   2 Phosphatidylglycerol (dioctadecanoyl, n-C18:0) <=> cardiolipin (tetraoctadecanoyl, n-C18:0) + Glycerol  (cytosol)
   Genes: 457387.3.peg.1243 or 457387.3.peg.1961

21. anteisopentadecanoyl-cardiolipin synthase, EC 2.7.8.-
   2 Phosphatidylglycerol (12-methyl-tetradecanoyl, anteiso-C15) <=> cardiolipin (12-methyl-tetradecanoyl, anteiso-C15) + Glycerol  (cytosol)
   Genes: 457387.3.peg.1243 or 457387.3.peg.1961

22. anteisoheptadecanoyl-cardiolipin synthase, EC 2.7.8.-
   2 Phosphatidylglycerol (14-methyl-hexadecanoyl, anteiso-C17) <=> cardiolipin (14-methyl-hexadecanoyl, anteiso-C17) + Glycerol  (cytosol)
   Genes: 457387.3.peg.1243 or 457387.3.peg.1961

23. isotetradecanoyl-cardiolipin synthase, EC 2.7.8.-
   2 Phosphatidylglycerol (12-methyltridecanoyl, iso-C14) <=> cardiolipin (12-methyl-tridecanoyl, iso-C14) + Glycerol  (cytosol)
   Genes: 457387.3.peg.1243 or 457387.3.peg.1961

24. isopentadecanoyl-cardiolipin synthase, EC 2.7.8.-
   2 Phosphatidylglycerol (13-methyltetradecanoyl, iso-C15) <=> cardiolipin (13-methyl-tetradecanoyl, iso-C15) + Glycerol  (cytosol)
   Genes: 457387.3.peg.1243 or 457387.3.peg.1961

25. isohexadecanoyl-cardiolipin synthase, EC 2.7.8.-
   2 Phosphatidylglycerol (14-methylpentadecanoyl, iso-C16) <=> cardiolipin (14-methyl-pentadecanoyl, iso-C16) + Glycerol  (cytosol)
   Genes: 457387.3.peg.1243 or 457387.3.peg.1961

26. isoheptadecanoyl-cardiolipin synthase, EC 2.7.8.-
   2 Phosphatidylglycerol (15-methyl-hexadecanoyl, iso-C17) <=> cardiolipin (15-methyl-hexadecanoyl, iso-C17) + Glycerol  (cytosol)
   Genes: 457387.3.peg.1243 or 457387.3.peg.1961

27. Phosphatidylserine syntase (n-C14:0), EC 2.7.8.8
   CDP-1,2-ditetradecanoylglycerol + L-serine => CMP + H+ + phosphatidylserine (ditetradecanoyl, n-C14:0)  (cytosol)
   Genes: 457387.3.peg.929

28. Phosphatidylserine decarboxylase (n-C14:0), EC 4.1.1.65
   H+ + phosphatidylserine (ditetradecanoyl, n-C14:0) => CO2 + phosphatidylethanolamine (ditetradecanoyl, n-C14:0)  (cytosol)
   Genes: 457387.3.peg.930

29. stearoyl-1-acylglycerol-3-phosphate O-acyltransferase, EC 2.3.1.51
   1-octadecanoyl-sn-glycerol 3-phosphate + Stearoyl-CoA (n-C18:0CoA) => CoA + 1,2-dioctadecanoyl-sn-glycerol 3-phosphate  (cytosol)
   Genes: 457387.3.peg.2962 or 457387.3.peg.3777

30. CDP-diacylglycerol synthetase (n-C18:0), EC 2.7.7.41
   CTP + H+ + 1,2-dioctadecanoyl-sn-glycerol 3-phosphate => CDP-1,2-dioctadecanoylglycerol + Diphosphate  (cytosol)
   Genes: 457387.3.peg.1998 or 457387.3.peg.3778

31. Phosphatidylglycerol synthase (n-C18:0), EC 2.7.8.5
   CDP-1,2-dioctadecanoylglycerol + Glycerol 3-phosphate => CMP + H+ + Phosphatidylglycerophosphate (dioctadecanoyl, n-C18:0)  (cytosol)
   Genes: 457387.3.peg.3779 or 457387.3.peg.4085

32. phosphatidylglycerol phosphate phosphatase (n-C18:0), EC 3.1.3.27
   H2O + Phosphatidylglycerophosphate (dioctadecanoyl, n-C18:0) => Phosphatidylglycerol (dioctadecanoyl, n-C18:0) + phosphate  (cytosol)
   Genes: 457387.3.peg.4083

33. Phosphatidylserine syntase (n-C18:0), EC 2.7.8.8
   CDP-1,2-dioctadecanoylglycerol + L-serine => CMP + H+ + phosphatidylserine (dioctadecanoyl, n-C18:0)  (cytosol)
   Genes: 457387.3.peg.929

34. Phosphatidylserine decarboxylase (n-C18:0), EC 4.1.1.65
   H+ + phosphatidylserine (dioctadecanoyl, n-C18:0) => CO2 + phosphatidylethanolamine (dioctadecanoyl, n-C18:0)  (cytosol)
   Genes: 457387.3.peg.930

35. palmitoyl-1-acylglycerol-3-phosphate O-acyltransferase, EC 2.3.1.51
   1-hexadecanoyl-sn-glycerol 3-phosphate + Palmitoyl-CoA (n-C16:0CoA) => CoA + 1,2-dihexadecanoyl-sn-glycerol 3-phosphate  (cytosol)
   Genes: 457387.3.peg.2962 or 457387.3.peg.3777

36. CDP-diacylglycerol synthetase (n-C16:0), EC 2.7.7.41
   CTP + H+ + 1,2-dihexadecanoyl-sn-glycerol 3-phosphate => CDP-1,2-dihexadecanoylglycerol + Diphosphate  (cytosol)
   Genes: 457387.3.peg.1998 or 457387.3.peg.3778

37. Phosphatidylglycerol synthase (n-C16:0), EC 2.7.8.5
   CDP-1,2-dihexadecanoylglycerol + Glycerol 3-phosphate => CMP + H+ + Phosphatidylglycerophosphate (dihexadecanoyl, n-C16:0)  (cytosol)
   Genes: 457387.3.peg.3779 or 457387.3.peg.4085

38. phosphatidylglycerol phosphate phosphatase (n-C16:0), EC 3.1.3.27
   H2O + Phosphatidylglycerophosphate (dihexadecanoyl, n-C16:0) => Phosphatidylglycerol (dihexadecanoyl, n-C16:0) + phosphate  (cytosol)
   Genes: 457387.3.peg.4083

39. Phosphatidylserine syntase (n-C16:0), EC 2.7.8.8
   CDP-1,2-dihexadecanoylglycerol + L-serine => CMP + H+ + phosphatidylserine (dihexadecanoyl, n-C16:0)  (cytosol)
   Genes: 457387.3.peg.929

40. Phosphatidylserine decarboxylase (n-C16:0), EC 4.1.1.65
   H+ + phosphatidylserine (dihexadecanoyl, n-C16:0) => CO2 + phosphatidylethanolamine (dihexadecanoyl, n-C16:0)  (cytosol)
   Genes: 457387.3.peg.930

41. isotetradecanoyl-1-acylglycerol-3-phosphate O-acyltransferase, EC 2.3.1.51
   1-isotetradecanoyl-sn-glycerol 3-phosphate (12-methyl-tridecanoyl, iso-C14) + fa1coa,Iso-C14:0 CoA Isotetradecanoyl-CoA => CoA + H+ + 1,2-diisotetradecanoyl-sn-glycerol 3-phosphate (12-methyl-tridecanoyl, iso-C14)  (cytosol)
   Genes: 457387.3.peg.2962 or 457387.3.peg.3777

42. isotetradecanoyl-phosphatidate cytidylyltransferase, EC 2.7.7.41
   CTP + H+ + 1,2-diisotetradecanoyl-sn-glycerol 3-phosphate (12-methyl-tridecanoyl, iso-C14) => CDP-1,2-diisotetradecanoylglycerol (12-methyl-tridecanoyl, iso-C14) + Diphosphate  (cytosol)
   Genes: 457387.3.peg.1998 or 457387.3.peg.3778

43. isotetradecanoyl-CDPdiacylglycerolsn-glycerol-3-phosphate 3-phosphatidyltransferase, EC 2.7.8.5
   CDP-1,2-diisotetradecanoylglycerol (12-methyl-tridecanoyl, iso-C14) + Glycerol 3-phosphate => CMP + H+ + Phosphatidylglycerophosphate (12-methyltridecanoyl, iso-C14)  (cytosol)
   Genes: 457387.3.peg.3779 or 457387.3.peg.4085

44. isotetradecanoyl-Phosphatidylglycerophosphate phosphohydrolase, EC 3.1.3.27
   H2O + Phosphatidylglycerophosphate (12-methyltridecanoyl, iso-C14) => Phosphatidylglycerol (12-methyltridecanoyl, iso-C14) + phosphate  (cytosol)
   Genes: 457387.3.peg.4083

45. isotetradecanoyl-CDPdiacylglycerol-serine O-phosphatidyltransferase, EC 2.7.8.8
   CDP-1,2-diisotetradecanoylglycerol (12-methyl-tridecanoyl, iso-C14) + L-serine => CMP + H+ + Phosphatidylserine (12-methyl-tridecanoyl, iso-C14)  (cytosol)
   Genes: 457387.3.peg.929

46. isotetradecanoyl-phosphatidylserine decarboxylase, EC 4.1.1.65
   H+ + Phosphatidylserine (12-methyl-tridecanoyl, iso-C14) => CO2 + Phosphatidylethanolamine (12-methyl-tridecanoyl, iso-C14)  (cytosol)
   Genes: 457387.3.peg.930

47. isopentadecanoyl-1-acylglycerol-3-phosphate O-acyltransferase, EC 2.3.1.51
   1-isopentadecanoyl-sn-glycerol 3-phosphate (13-methyl-tetradecanoyl, iso-C15) + fa3coa,Iso-C15:0 CoA Isopentadecanoyl-CoA => CoA + H+ + 1,2-diisopentadecanoyl-sn-glycerol 3-phosphate (13-methyl-tetradecanoyl, iso-C15)  (cytosol)
   Genes: 457387.3.peg.2962 or 457387.3.peg.3777

48. isopentadecanoyl-phosphatidate cytidylyltransferase, EC 2.7.7.41
   CTP + H+ + 1,2-diisopentadecanoyl-sn-glycerol 3-phosphate (13-methyl-tetradecanoyl, iso-C15) => CDP-1,2-diisopentadecanoylglycerol (13-methyl-tetradecanoyl, iso-C15) + Diphosphate  (cytosol)
   Genes: 457387.3.peg.1998 or 457387.3.peg.3778

49. isopentadecanoyl-CDPdiacylglycerolsn-glycerol-3-phosphate 3-phosphatidyltransferase, EC 2.7.8.5
   CDP-1,2-diisopentadecanoylglycerol (13-methyl-tetradecanoyl, iso-C15) + Glycerol 3-phosphate => CMP + H+ + Phosphatidylglycerophosphate (13-methyltetradecanoyl, iso-C15)  (cytosol)
   Genes: 457387.3.peg.3779 or 457387.3.peg.4085

50. isopentadecanoyl-Phosphatidylglycerophosphate phosphohydrolase, EC 3.1.3.27
   H2O + Phosphatidylglycerophosphate (13-methyltetradecanoyl, iso-C15) => Phosphatidylglycerol (13-methyltetradecanoyl, iso-C15) + phosphate  (cytosol)
   Genes: 457387.3.peg.4083

51. isopentadecanoyl-CDPdiacylglycerol-serine O-phosphatidyltransferase, EC 2.7.8.8
   CDP-1,2-diisopentadecanoylglycerol (13-methyl-tetradecanoyl, iso-C15) + L-serine => CMP + H+ + Phosphatidylserine (13-methyl-tetradecanoyl, iso-C15)  (cytosol)
   Genes: 457387.3.peg.929

52. isopentadecanoyl-phosphatidylserine decarboxylase, EC 4.1.1.65
   H+ + Phosphatidylserine (13-methyl-tetradecanoyl, iso-C15) => CO2 + Phosphatidylethanolamine (13-methyl-tetradecanoyl, iso-C15)  (cytosol)
   Genes: 457387.3.peg.930

53. isoheptadecanoyl-1-acylglycerol-3-phosphate O-acyltransferase, EC 2.3.1.51
   1-isoheptadecanoyl-sn-glycerol 3-phosphate (15-methyl-hexadecanoyl, iso-C17) + fa11coa, Iso-C17:0 CoA Isoheptadecanoyl-CoA => CoA + 1,2-diisoheptadecanoyl-sn-glycerol 3-phosphate (15-methyl-hexadecanoyl, iso-C17)  (cytosol)
   Genes: 457387.3.peg.2962 or 457387.3.peg.3777

54. isoheptadecanoyl-phosphatidate cytidylyltransferase, EC 2.7.7.41
   CTP + H+ + 1,2-diisoheptadecanoyl-sn-glycerol 3-phosphate (15-methyl-hexadecanoyl, iso-C17) => CDP-1,2-diisoheptadecanoylglycerol (15-methyl-hexadecanoyl, iso-C17) + Diphosphate  (cytosol)
   Genes: 457387.3.peg.1998 or 457387.3.peg.3778

55. isoheptadecanoyl-CDPdiacylglycerolsn-glycerol-3-phosphate 3-phosphatidyltransferase, EC 2.7.8.5
   CDP-1,2-diisoheptadecanoylglycerol (15-methyl-hexadecanoyl, iso-C17) + Glycerol 3-phosphate => CMP + H+ + Phosphatidylglycerophosphate (15-methyl-hexadecanoyl, iso-C17)  (cytosol)
   Genes: 457387.3.peg.3779 or 457387.3.peg.4085

56. isoheptadecanoyl-Phosphatidylglycerophosphate phosphohydrolase, EC 3.1.3.27
   H2O + Phosphatidylglycerophosphate (15-methyl-hexadecanoyl, iso-C17) => Phosphatidylglycerol (15-methyl-hexadecanoyl, iso-C17) + phosphate  (cytosol)
   Genes: 457387.3.peg.4083

57. isoheptadecanoyl-CDPdiacylglycerol-serine O-phosphatidyltransferase, EC 2.7.8.8
   CDP-1,2-diisoheptadecanoylglycerol (15-methyl-hexadecanoyl, iso-C17) + L-serine => CMP + H+ + Phosphatidylserine (15-methyl-hexadecanoyl, iso-C17)  (cytosol)
   Genes: 457387.3.peg.929

58. isoheptadecanoyl-phosphatidylserine decarboxylase, EC 4.1.1.65
   H+ + Phosphatidylserine (15-methyl-hexadecanoyl, iso-C17) => CO2 + Phosphatidylethanolamine (15-methyl-hexadecanoyl, iso-C17)  (cytosol)
   Genes: 457387.3.peg.930

59. isohexadecanoyl-1-acylglycerol-3-phosphate O-acyltransferase, EC 2.3.1.51
   1-isohexadecanoyl-sn-glycerol 3-phosphate (14-methyl-pentadecanoyl, iso-C16) + fa6coa,Iso-C16:0 CoA Isohexadecanoyl-CoA => CoA + H+ + 1,2-diisohexadecanoyl-sn-glycerol 3-phosphate (14-methyl-pentadecanoyl, iso-C16)  (cytosol)
   Genes: 457387.3.peg.2962 or 457387.3.peg.3777

60. isohexadecanoyl-phosphatidate cytidylyltransferase, EC 2.7.7.41
   CTP + H+ + 1,2-diisohexadecanoyl-sn-glycerol 3-phosphate (14-methyl-pentadecanoyl, iso-C16) => CDP-1,2-diisohexadecanoylglycerol (14-methyl-pentadecanoyl, iso-C16) + Diphosphate  (cytosol)
   Genes: 457387.3.peg.1998 or 457387.3.peg.3778

61. isohexadecanoyl-CDPdiacylglycerolsn-glycerol-3-phosphate 3-phosphatidyltransferase, EC 2.7.8.5
   CDP-1,2-diisohexadecanoylglycerol (14-methyl-pentadecanoyl, iso-C16) + Glycerol 3-phosphate => CMP + H+ + Phosphatidylglycerophosphate (14-methylpentadecanoyl, iso-C16)  (cytosol)
   Genes: 457387.3.peg.3779 or 457387.3.peg.4085

62. isohexadecanoyl-Phosphatidylglycerophosphate phosphohydrolase, EC 3.1.3.27
   H2O + Phosphatidylglycerophosphate (14-methylpentadecanoyl, iso-C16) => Phosphatidylglycerol (14-methylpentadecanoyl, iso-C16) + phosphate  (cytosol)
   Genes: 457387.3.peg.4083

63. isohexadecanoyl-CDPdiacylglycerol-serine O-phosphatidyltransferase, EC 2.7.8.8
   CDP-1,2-diisohexadecanoylglycerol (14-methyl-pentadecanoyl, iso-C16) + L-serine => CMP + H+ + Phosphatidylserine (14-methyl-pentadecanoyl, iso-C16)  (cytosol)
   Genes: 457387.3.peg.929

64. isohexadecanoyl-phosphatidylserine decarboxylase, EC 4.1.1.65
   H+ + Phosphatidylserine (14-methyl-pentadecanoyl, iso-C16) => CO2 + Phosphatidylethanolamine (14-methyl-pentadecanoyl, iso-C16)  (cytosol)
   Genes: 457387.3.peg.930

65. anteisopentadecanoyl-1-acylglycerol-3-phosphate O-acyltransferase, EC 2.3.1.51
   1-anteisopentadecanoyl-sn-glycerol 3-phosphate (12-methyl-tetradecanoyl, anteiso-C15) + fa4coa,Anteiso-C15:0 CoA Anteisopentadecanoyl-CoA => CoA + H+ + 1,2-dianteisopentadecanoyl-sn-glycerol 3-phosphate (12-methyl-tetradecanoyl, anteiso-C15)  (cytosol)
   Genes: 457387.3.peg.2962 or 457387.3.peg.3777

66. anteisopentadecanoyl-phosphatidate cytidylyltransferase, EC 2.7.7.41
   CTP + H+ + 1,2-dianteisopentadecanoyl-sn-glycerol 3-phosphate (12-methyl-tetradecanoyl, anteiso-C15) => CDP-1,2-dianteisopentadecanoylglycerol (12-methyl-tetradecanoyl, anteiso-C15) + Diphosphate  (cytosol)
   Genes: 457387.3.peg.1998 or 457387.3.peg.3778

67. anteisopentadecanoyl-CDPdiacylglycerolsn-glycerol-3-phosphate 3-phosphatidyltransferase, EC 2.7.8.5
   CDP-1,2-dianteisopentadecanoylglycerol (12-methyl-tetradecanoyl, anteiso-C15) + Glycerol 3-phosphate => CMP + H+ + Phosphatidylglycerophosphate (12-methyl-tetradecanoyl, anteiso-C15)  (cytosol)
   Genes: 457387.3.peg.3779 or 457387.3.peg.4085

68. anteisopentadecanoyl-Phosphatidylglycerophosphate phosphohydrolase, EC 3.1.3.27
   H2O + Phosphatidylglycerophosphate (12-methyl-tetradecanoyl, anteiso-C15) => Phosphatidylglycerol (12-methyl-tetradecanoyl, anteiso-C15) + phosphate  (cytosol)
   Genes: 457387.3.peg.4083

69. anteisopentadecanoyl-CDPdiacylglycerol-serine O-phosphatidyltransferase, EC 2.7.8.8
   CDP-1,2-dianteisopentadecanoylglycerol (12-methyl-tetradecanoyl, anteiso-C15) + L-serine => CMP + H+ + Phosphatidylserine (12-methyl-tetradecanoyl, anteiso-C15)  (cytosol)
   Genes: 457387.3.peg.929

70. anteisopentadecanoyl-phosphatidylserine decarboxylase, EC 4.1.1.65
   H+ + Phosphatidylserine (12-methyl-tetradecanoyl, anteiso-C15) => CO2 + Phosphatidylethanolamine (12-methyl-tetradecanoyl, anteiso-C15)  (cytosol)
   Genes: 457387.3.peg.930

71. anteisoheptadecanoyl-1-acylglycerol-3-phosphate O-acyltransferase, EC 2.3.1.51
   1-anteisoheptadecanoyl-sn-glycerol 3-phosphate (14-methyl-hexadecanoyl, anteiso-C17) + fa12coa,Anteiso-C17:0 CoA Anteisoheptadecanoyl-CoA => CoA + 1,2-dianteisoheptadecanoyl-sn-glycerol 3-phosphate (14-methyl-hexadecanoyl, anteiso-C17)  (cytosol)
   Genes: 457387.3.peg.2962 or 457387.3.peg.3777

72. anteisoheptadecanoyl-phosphatidate cytidylyltransferase, EC 2.7.7.41
   CTP + H+ + 1,2-dianteisoheptadecanoyl-sn-glycerol 3-phosphate (14-methyl-hexadecanoyl, anteiso-C17) => CDP-1,2-dianteisoheptadecanoylglycerol (14-methyl-hexadecanoyl, anteiso-C17) + Diphosphate  (cytosol)
   Genes: 457387.3.peg.1998 or 457387.3.peg.3778

73. anteisoheptadecanoyl-CDPdiacylglycerolsn-glycerol-3-phosphate 3-phosphatidyltransferase, EC 2.7.8.5
   CDP-1,2-dianteisoheptadecanoylglycerol (14-methyl-hexadecanoyl, anteiso-C17) + Glycerol 3-phosphate => CMP + H+ + Phosphatidylglycerophosphate (14-methyl-hexadecanoyl, anteiso-C17)  (cytosol)
   Genes: 457387.3.peg.3779 or 457387.3.peg.4085

74. anteisoheptadecanoyl-Phosphatidylglycerophosphate phosphohydrolase, EC 3.1.3.27
   H2O + Phosphatidylglycerophosphate (14-methyl-hexadecanoyl, anteiso-C17) => Phosphatidylglycerol (14-methyl-hexadecanoyl, anteiso-C17) + phosphate  (cytosol)
   Genes: 457387.3.peg.4083

75. anteisoheptadecanoyl-CDPdiacylglycerol-serine O-phosphatidyltransferase, EC 2.7.8.8
   CDP-1,2-dianteisoheptadecanoylglycerol (14-methyl-hexadecanoyl, anteiso-C17) + L-serine => CMP + H+ + Phosphatidylserine (14-methyl-hexadecanoyl, anteiso-C17)  (cytosol)
   Genes: 457387.3.peg.929

76. anteisoheptadecanoyl-phosphatidylserine decarboxylase, EC 4.1.1.65
   H+ + Phosphatidylserine (14-methyl-hexadecanoyl, anteiso-C17) => CO2 + Phosphatidylethanolamine (14-methyl-hexadecanoyl, anteiso-C17)  (cytosol)
   Genes: 457387.3.peg.930

77. CDP-diacylglycerol synthetase (n-C12:0), EC 2.7.7.41
   CTP + H+ + 1,2-didodecanoyl-sn-glycerol 3-phosphate => CDP-1,2-didodecanoylglycerol + Diphosphate  (cytosol)
   Genes: 457387.3.peg.1998 or 457387.3.peg.3778

78. Phosphatidylglycerol synthase (n-C12:0), EC 2.7.8.5
   CDP-1,2-didodecanoylglycerol + Glycerol 3-phosphate => CMP + H+ + Phosphatidylglycerophosphate (didodecanoyl, n-C12:0)  (cytosol)
   Genes: 457387.3.peg.3779 or 457387.3.peg.4085

79. phosphatidylglycerol phosphate phosphatase (n-C14:0), EC 3.1.3.27
   H2O + Phosphatidylglycerophosphate (didodecanoyl, n-C12:0) => Phosphatidylglycerol (didodecanoyl, n-C12:0) + phosphate  (cytosol)
   Genes: 457387.3.peg.4083

80. Phosphatidylserine syntase (n-C12:0), EC 2.7.8.8
   CDP-1,2-didodecanoylglycerol + L-serine => CMP + H+ + phosphatidylserine (didodecanoyl, n-C12:0)  (cytosol)
   Genes: 457387.3.peg.929

81. Phosphatidylserine decarboxylase (n-C12:0), EC 4.1.1.65
   H+ + phosphatidylserine (didodecanoyl, n-C12:0) => CO2 + phosphatidylethanolamine (didodecanoyl, n-C12:0)  (cytosol)
   Genes: 457387.3.peg.930

82. 1-tetradecanoyl-sn-glycerol 3-phosphate O-acyltransferase (n-C14:0), EC 2.3.1.51
   1-tetradecanoyl-sn-glycerol 3-phosphate + Myristoyl-ACP (n-C14:0ACP) => acyl carrier protein + 1,2-ditetradecanoyl-sn-glycerol 3-phosphate  (cytosol)
   Genes: 457387.3.peg.2962 or 457387.3.peg.3777

83. 1-tetradec-7-enoyl-sn-glycerol 3-phosphate O-acyltransferase (n-C14:1), EC 2.3.1.51
   1-tetradec-7-enoyl-sn-glycerol 3-phosphate + cis-tetradec-7-enoyl-[acyl-carrier protein] (n-C14:1) => acyl carrier protein + 1,2-ditetradec-7-enoyl-sn-glycerol 3-phosphate  (cytosol)
   Genes: 457387.3.peg.2962 or 457387.3.peg.3777

84. CDP-diacylglycerol synthetase (n-C14:1), EC 2.7.7.41
   CTP + H+ + 1,2-ditetradec-7-enoyl-sn-glycerol 3-phosphate => CDP-1,2-ditetradec-7-enoylglycerol + Diphosphate  (cytosol)
   Genes: 457387.3.peg.1998 or 457387.3.peg.3778

85. Phosphatidylglycerol synthase (n-C14:1), EC 2.7.8.5
   CDP-1,2-ditetradec-7-enoylglycerol + Glycerol 3-phosphate => CMP + H+ + Phosphatidylglycerophosphate (ditetradec-7-enoyl, n-C14:1)  (cytosol)
   Genes: 457387.3.peg.3779 or 457387.3.peg.4085

86. phosphatidylglycerol phosphate phosphatase (n-C14:1), EC 3.1.3.27
   H2O + Phosphatidylglycerophosphate (ditetradec-7-enoyl, n-C14:1) => Phosphatidylglycerol (ditetradec-7-enoyl, n-C14:1) + phosphate  (cytosol)
   Genes: 457387.3.peg.4083

87. Phosphatidylserine syntase (n-C14:1), EC 2.7.8.8
   CDP-1,2-ditetradec-7-enoylglycerol + L-serine => CMP + H+ + phosphatidylserine (ditetradec-7-enoyl, n-C14:1)  (cytosol)
   Genes: 457387.3.peg.929

88. Phosphatidylserine decarboxylase (n-C14:1), EC 4.1.1.65
   H+ + phosphatidylserine (ditetradec-7-enoyl, n-C14:1) => CO2 + phosphatidylethanolamine (ditetradec-7-enoyl, n-C14:1)  (cytosol)
   Genes: 457387.3.peg.930

89. 1-hexadecanoyl-sn-glycerol 3-phosphate O-acyltransferase (n-C16:0), EC 2.3.1.51
   1-hexadecanoyl-sn-glycerol 3-phosphate + Palmitoyl-ACP (n-C16:0ACP) => acyl carrier protein + 1,2-dihexadecanoyl-sn-glycerol 3-phosphate  (cytosol)
   Genes: 457387.3.peg.2962 or 457387.3.peg.3777

90. 1-hexadec-7-enoyl-sn-glycerol 3-phosphate O-acyltransferase (n-C16:1), EC 2.3.1.51
   1-hexadec-9-enoyl-sn-glycerol 3-phosphate + cis-hexadec-9-enoyl-[acyl-carrier protein] (n-C16:1) => acyl carrier protein + 1,2-dihexadec-9-enoyl-sn-glycerol 3-phosphate  (cytosol)
   Genes: 457387.3.peg.2962 or 457387.3.peg.3777

91. CDP-diacylglycerol synthetase (n-C16:1), EC 2.7.7.41
   CTP + H+ + 1,2-dihexadec-9-enoyl-sn-glycerol 3-phosphate => CDP-1,2-dihexadec-9-enoylglycerol + Diphosphate  (cytosol)
   Genes: 457387.3.peg.1998 or 457387.3.peg.3778

92. Phosphatidylglycerol synthase (n-C16:1), EC 2.7.8.5
   CDP-1,2-dihexadec-9-enoylglycerol + Glycerol 3-phosphate => CMP + H+ + Phosphatidylglycerophosphate (dihexadec-9-enoyl, n-C16:1)  (cytosol)
   Genes: 457387.3.peg.3779 or 457387.3.peg.4085

93. phosphatidylglycerol phosphate phosphatase (n-C16:1), EC 3.1.3.27
   H2O + Phosphatidylglycerophosphate (dihexadec-9-enoyl, n-C16:1) => Phosphatidylglycerol (dihexadec-9-enoyl, n-C16:1) + phosphate  (cytosol)
   Genes: 457387.3.peg.4083

94. Phosphatidylserine syntase (n-C16:1), EC 2.7.8.8
   CDP-1,2-dihexadec-9-enoylglycerol + L-serine => CMP + H+ + phosphatidylserine (dihexadec-9-enoyl, n-C16:1)  (cytosol)
   Genes: 457387.3.peg.929

95. Phosphatidylserine decarboxylase (n-C16:1), EC 4.1.1.65
   H+ + phosphatidylserine (dihexadec-9-enoyl, n-C16:1) => CO2 + phosphatidylethanolamine (dihexadec-9enoyl, n-C16:1)  (cytosol)
   Genes: 457387.3.peg.930

96. 1-octadecanoyl-sn-glycerol 3-phosphate O-acyltransferase (n-C18:0), EC 2.3.1.51
   1-octadecanoyl-sn-glycerol 3-phosphate + Octadecanoyl-ACP (n-C18:0ACP) => acyl carrier protein + 1,2-dioctadecanoyl-sn-glycerol 3-phosphate  (cytosol)
   Genes: 457387.3.peg.2962 or 457387.3.peg.3777

97. 1-octadec-7-enoyl-sn-glycerol 3-phosphate O-acyltransferase (n-C18:1), EC 2.3.1.51
   1-octadec-11-enoyl-sn-glycerol 3-phosphate + cis-octadec-11-enoyl-[acyl-carrier protein] (n-C18:1) => acyl carrier protein + 1,2-dioctadec-11-enoyl-sn-glycerol 3-phosphate  (cytosol)
   Genes: 457387.3.peg.2962 or 457387.3.peg.3777

98. CDP-diacylglycerol synthetase (n-C18:1), EC 2.7.7.41
   CTP + H+ + 1,2-dioctadec-11-enoyl-sn-glycerol 3-phosphate => CDP-1,2-dioctadec-11-enoylglycerol + Diphosphate  (cytosol)
   Genes: 457387.3.peg.1998 or 457387.3.peg.3778

99. Phosphatidylglycerol synthase (n-C18:1), EC 2.7.8.5
   CDP-1,2-dioctadec-11-enoylglycerol + Glycerol 3-phosphate => CMP + H+ + Phosphatidylglycerophosphate (dioctadec-11-enoyl, n-C18:1)  (cytosol)
   Genes: 457387.3.peg.3779 or 457387.3.peg.4085

100. phosphatidylglycerol phosphate phosphatase (n-C18:1), EC 3.1.3.27
   H2O + Phosphatidylglycerophosphate (dioctadec-11-enoyl, n-C18:1) => Phosphatidylglycerol (dioctadec-11-enoyl, n-C18:1) + phosphate  (cytosol)
   Genes: 457387.3.peg.4083

101. Phosphatidylserine syntase (n-C18:1), EC 2.7.8.8
   CDP-1,2-dioctadec-11-enoylglycerol + L-serine => CMP + H+ + phosphatidylserine (dioctadec-11-enoyl, n-C18:1)  (cytosol)
   Genes: 457387.3.peg.929

102. Phosphatidylserine decarboxylase (n-C18:1), EC 4.1.1.65
   H+ + phosphatidylserine (dioctadec-11-enoyl, n-C18:1) => CO2 + phosphatidylethanolamine (dioctadec-11-enoyl, n-C18:1)  (cytosol)
   Genes: 457387.3.peg.930

103. 6-carboxyhexanoate-CoA ligase, EC 6.2.1.14
   ATP + CoA + Pimelate => AMP + Pimeloyl-CoA + Diphosphate  (cytosol)

104. Glycerophosphodiester Phosphodiesterase (Glycerophosphocholine), EC 3.1.4.2, 3.1.4.46
   sn-Glycero-3-phosphocholine + H2O => Choline + Glycerol 3-phosphate + H+  (cytosol)
   Genes: (457387.3.peg.1672 and 457387.3.peg.2464) or (457387.3.peg.2470 and 457387.3.peg.666) or 457387.3.peg.2635 or 457387.3.peg.2814 or 457387.3.peg.3228 or 457387.3.peg.5250

105. Glycerol-3-Phosphate Dehydrogenase (NAD), EC 1.1.1.94
   Glycerol 3-phosphate + NAD+ <=> Dihydroxyacetone phosphate + H+ + NADH  (cytosol)
   Genes: 457387.3.peg.1126

106. Alkaline Phosphatase, EC 3.1.3.1
   Dihydroxyacetone phosphate + H2O => glycerone + phosphate  (cytosol)
   Genes: 457387.3.peg.1433 or 457387.3.peg.4535 or 457387.3.peg.4694

107. glycerol-3-phosphate dehydrogenase (NADP), EC 1.1.1.94
   Glycerol 3-phosphate + NADP+ => Dihydroxyacetone phosphate + H+ + NADPH  (cytosol)
   Genes: 457387.3.peg.1126

108. Glycerophosphodiester phosphodiesterase (Glycerophosphoethanolamine), EC 3.1.4.46
   sn-Glycero-3-phosphoethanolamine + H2O => Ethanolamine + Glycerol 3-phosphate + H+  (cytosol)
   Genes: (457387.3.peg.1672 and 457387.3.peg.2464) or (457387.3.peg.2470 and 457387.3.peg.666) or 457387.3.peg.2635 or 457387.3.peg.2814 or 457387.3.peg.3228 or 457387.3.peg.5250

109. Glycerophosphodiester phosphodiesterase (Glycerophosphoglycerol), EC 3.1.4.46
   Glycerophosphoglycerol + H2O => Glycerol 3-phosphate + Glycerol + H+  (cytosol)
   Genes: (457387.3.peg.1672 and 457387.3.peg.2464) or (457387.3.peg.2470 and 457387.3.peg.666) or 457387.3.peg.2635 or 457387.3.peg.2814 or 457387.3.peg.3228 or 457387.3.peg.5250

Subsystem: Glycerophospholipid metabolism